Cardiolipin Biosynthesis CL(i-12:0/a-15:0/a-21:0/i-13:0)[rac] (SMP0591849)

Organism: Rattus norvegicus
Category: Metabolite Pathway / Metabolic
Propagated by homology from SMP0362712

Summary
Cardiolipin (CL) is an important component of the inner mitochondrial membrane where it constitutes about 20% of the total lipid composition. It is essential for the optimal function of numerous enzymes that are involved in mitochondrial energy metabolism (Wikipedia). Cardiolipin biosynthesis occurs mainly in the mitochondria, but there also exists an alternative synthesis route for CDP-diacylglycerol that takes place in the endoplasmic reticulum. This second route may supplement this pathway. All membrane-localized enzymes are coloured dark green in the image. First, dihydroxyacetone phosphate (or glycerone phosphate) from glycolysis is used by the cytosolic enzyme glycerol-3-phosphate dehydrogenase [NAD(+)] to synthesize sn-glycerol 3-phosphate. Second, the mitochondrial outer membrane enzyme glycerol-3-phosphate acyltransferase esterifies an acyl-group to the sn-1 position of sn-glycerol 3-phosphate to form 1-acyl-sn-glycerol 3-phosphate (lysophosphatidic acid or LPA). Third, the enzyme 1-acyl-sn-glycerol-3-phosphate acyltransferase converts LPA into phosphatidic acid (PA or 1,2-diacyl-sn-glycerol 3-phosphate) by esterifying an acyl-group to the sn-2 position of the glycerol backbone. PA is then transferred to the inner mitochondrial membrane to continue cardiolipin synthesis. Fourth, magnesium-dependent phosphatidate cytidylyltransferase catalyzes the conversion of PA into CDP-diacylglycerol. Fifth, CDP-diacylglycerol--glycerol-3-phosphate 3-phosphatidyltransferase synthesizes phosphatidylglycerophosphate (PGP). Sixth, phosphatidylglycerophosphatase and protein-tyrosine phosphatase dephosphorylates PGP to form phosphatidylglycerol (PG). Last, cardiolipin synthase catalyzes the synthesis of cardiolipin by transferring a phosphatidyl group from a second CDP-diacylglycerol to PG. It requires a divalent metal cation cofactor.

References
PMID 15057822, PMID 22673903, PMID 15489334, PMID 15632090